Cardiolipin Biosynthesis CL(15:0/22:0/22:0/25:0) (SMP0222265)

Organism: Homo sapiens
Category: Metabolic

Summary
Cardiolipin (CL) is an important component of the inner mitochondrial membrane where it constitutes about 20% of the total lipid composition. It is essential for the optimal function of numerous enzymes that are involved in mitochondrial energy metabolism (Wikipedia). Cardiolipin biosynthesis occurs mainly in the mitochondria, but there also exists an alternative synthesis route for CDP-diacylglycerol that takes place in the endoplasmic reticulum. This second route may supplement this pathway. All membrane-localized enzymes are coloured dark green in the image. First, dihydroxyacetone phosphate (or glycerone phosphate) from glycolysis is used by the cytosolic enzyme glycerol-3-phosphate dehydrogenase [NAD(+)] to synthesize sn-glycerol 3-phosphate. Second, the mitochondrial outer membrane enzyme glycerol-3-phosphate acyltransferase esterifies an acyl-group to the sn-1 position of sn-glycerol 3-phosphate to form 1-acyl-sn-glycerol 3-phosphate (lysophosphatidic acid or LPA). Third, the enzyme 1-acyl-sn-glycerol-3-phosphate acyltransferase converts LPA into phosphatidic acid (PA or 1,2-diacyl-sn-glycerol 3-phosphate) by esterifying an acyl-group to the sn-2 position of the glycerol backbone. PA is then transferred to the inner mitochondrial membrane to continue cardiolipin synthesis. Fourth, magnesium-dependent phosphatidate cytidylyltransferase catalyzes the conversion of PA into CDP-diacylglycerol. Fifth, CDP-diacylglycerol--glycerol-3-phosphate 3-phosphatidyltransferase synthesizes phosphatidylglycerophosphate (PGP). Sixth, phosphatidylglycerophosphatase and protein-tyrosine phosphatase dephosphorylates PGP to form phosphatidylglycerol (PG). Last, cardiolipin synthase catalyzes the synthesis of cardiolipin by transferring a phosphatidyl group from a second CDP-diacylglycerol to PG. It requires a divalent metal cation cofactor.

Reactions among these elements
1. Dihydroxyacetone phosphate + NADH => Glycerol 3-phosphate + NAD; enzyme: Glycerol-3-phosphate dehydrogenase [NAD(+)], cytoplasmic (GPD1)
2. CDP-DG(15:0/15:0) + Glycerol 3-phosphate => PGP(15:0/15:0) + Cytidine monophosphate; enzyme: CDP-diacylglycerol--glycerol-3-phosphate 3-phosphatidyltransferase, mitochondrial

Proteins
Glycerol-3-phosphate dehydrogenase [NAD(+)], cytoplasmic (GPD1, P21695); 1-Acyl-sn-glycerol-3-phosphate acyltransferase epsilon (AGPAT5, Q9NUQ2); Phosphatidate cytidylyltransferase 2 (CDS2, O95674); CDP-diacylglycerol--glycerol-3-phosphate 3-phosphatidyltransferase, mitochondrial (PGS1, Q32NB8); Phosphatidylglycerophosphatase and protein-tyrosine phosphatase 1 (PTPMT1, Q8WUK0); Cardiolipin synthase (CRLS1, Q9UJA2); Glycerol-3-phosphate acyltransferase

Genes in the diagram
GPAM

Metabolites
CDP-DG(15:0/15:0); Coenzyme A; Cytidine monophosphate; Cytidine triphosphate; Dihydroxyacetone phosphate; Glycerol 3-phosphate; Hydrogen Ion; LysoPA(15:0/0:0); NAD; NADH; Oleoyl-CoA; PA(15:0/15:0); PG(16:0/16:0); PGP(15:0/15:0); Phosphate; Pyrophosphate; Tetradecanoyl-CoA ; Water

References
PMID 16678169, PMID 21173190, PMID 22409430, PMID 18238778, PMID 16460752, PMID 24549054, PMID 7772607, PMID 14702039, PMID 17974005